A KEGG organism pathway
Organism: Sinorhizobium meliloti 2011 (Prokaryotes > Bacteria > Alphaproteobacteria > Sinorhizobium)
The steps and any description are KEGG's general ones. This genome's genes are matched to them by orthology.

Reactions:
- Phosphonoacetaldehyde => Phosphonoacetate. Phosphonoacetaldehyde + NAD+ + H2O <=> Phosphonoacetate + NADH + H+ (R04251, EC 1.2.1.-). Catalysed by phosphonoacetaldehyde dehydrogenase: SM2011_b21539.
- Phosphonoacetate => Acetate. Phosphonoacetate + H2O <=> Acetate + Orthophosphate (R00318, EC 3.11.1.2). Catalysed by phosphonoacetate hydrolase: phnA (SM2011_b21538).
- Methylphosphonate => alpha-D-Ribose 1-methylphosphonate 5-triphosphate. ATP + Methylphosphonate <=> alpha-D-Ribose 1-methylphosphonate 5-triphosphate + Adenine (R10185, EC 2.7.8.37). Catalysed by alpha-D-ribose 1-methylphosphonate 5-triphosphate synthase subunit PhnL: phnL (SM2011_b20764); alpha-D-ribose 1-methylphosphonate 5-triphosphate synthase subunit PhnI: phnI (SM2011_b20761); alpha-D-ribose 1-methylphosphonate 5-triphosphate synthase subunit PhnH: phnH (SM2011_b20760); alpha-D-ribose 1-methylphosphonate 5-triphosphate synthase subunit PhnG: phnG (SM2011_b20759).
- alpha-D-Ribose 1-methylphosphonate 5-triphosphate => alpha-D-Ribose 1-methylphosphonate 5-phosphate. alpha-D-Ribose 1-methylphosphonate 5-triphosphate + H2O <=> alpha-D-Ribose 1-methylphosphonate 5-phosphate + Diphosphate (R10186, EC 3.6.1.63). Catalysed by alpha-D-ribose 1-methylphosphonate 5-triphosphate diphosphatase: phnM (SM2011_b21171).
- alpha-D-Ribose 1-methylphosphonate 5-phosphate => Methane + alpha-D-Ribose 1,2-cyclic phosphate 5-phosphate. alpha-D-Ribose 1-methylphosphonate 5-phosphate + S-Adenosyl-L-methionine + Reduced acceptor <=> alpha-D-Ribose 1,2-cyclic phosphate 5-phosphate + Methane + L-Methionine + 5'-Deoxyadenosine + Acceptor (R10204, EC 4.7.1.1). Catalysed by alpha-D-ribose 1-methylphosphonate 5-phosphate C-P lyase: phnJ (SM2011_b20762).
- alpha-D-Ribose 1,2-cyclic phosphate 5-phosphate => D-Ribose 1,5-bisphosphate. alpha-D-Ribose 1,2-cyclic phosphate 5-phosphate + H2O <=> D-Ribose 1,5-bisphosphate (R10205, EC 3.1.4.55). Catalysed by phosphoribosyl 1,2-cyclic phosphate phosphodiesterase: SM2011_c01194.
- 2-Aminoethylphosphonate => Phosphonoacetaldehyde. 2-Aminoethylphosphonate + Pyruvate <=> Phosphonoacetaldehyde + L-Alanine (R04152, EC 2.6.1.37). Catalysed by 2-aminoethylphosphonate-pyruvate transaminase: phnW (SM2011_b21537).

Compounds on the reference map, across all species:
Pyruvate; Acetate; Glycine; Formate; Phosphoenolpyruvate; Acetaldehyde; D-Ribose 5-phosphate; D-Ribose 1,5-bisphosphate; Methane; 3-Phosphonopyruvate; Phosphonoacetaldehyde; 2-Aminoethylphosphonate; L-Phosphinothricin; 2-Amino-3-phosphonopropanoate; CMP-2-aminoethylphosphonate; CMP-N-trimethyl-2-aminoethylphosphonate; Diacylglyceryl-2-aminoethylphosphonate; Diacylglyceryl-N-trimethyl-2-aminoethylphosphonate; Lipophosphonoglycan; (2-Amino-1-hydroxyethyl)phosphonate; N-Monomethyl-2-aminoethylphosphonate; N-Dimethyl-2-aminoethylphosphonate; Ceramide 2-aminoethylphosphonate; Phosphonoacetate; Ciliatocholate; 1-Carboxyvinyl carboxyphosphonate; 3-(Hydrohydroxyphosphoryl)pyruvate; 2-Hydroxyethylphosphonate; Hydroxymethylphosphonate; Phosphonoformate; Bialaphos; N-Trimethyl-2-aminoethylphosphonate; Rhizocticin B; 2-Oxo-4-phosphonobutanoate; FR 900098; Formylphosphonate; Rhizocticin A; Phosphonoformyl-CMP; 2-Phosphinomethylmalate; Deamino-alpha-keto-demethylphosphinothricin; N-Acetyldemethylphosphinothricin; N-Acetyldemethylphosphinothricin tripeptide; N-Acetylbialaphos; N-Acetylphosphinothricin; Rhizocticin C; Rhizocticin D; Demethylphosphinothricin; Methylphosphonate; alpha-D-Ribose 1-methylphosphonate 5-triphosphate; alpha-D-Ribose 1-methylphosphonate 5-phosphate; alpha-D-Ribose 1,2-cyclic phosphate 5-phosphate; D-Ribose 2,5-bisphosphate; 3-Phosphinomethylmalate; 2-Acetamidoethylphosphonate; N-Ethylacetamide; (R)-2-(Phosphonomethyl)malate

This pathway is Phosphonate and phosphinate metabolism - Sinorhizobium meliloti 2011.
KEGG pathway smel00440
Class: Metabolism > Metabolism of other amino acids

Natural products containing carbon-phosphorous bonds, so-called C-P compounds, are derivatives of phosphonate and phosphinate with substitution of alkyl group for hydrogen of phosphorus-hydrogen bonds. C-P compounds have been found in many organisms, but only protists and bacteria, mostly Actinobacteria, have biosynthetic capacity. A common reaction in the biosynthetic pathway is C-P bond forming reaction from phosphoenolpyruvate (PEP) to phosphonopyruvate (PnPy) catalyzed by PEP phosphomutase. 2-Aminoethylphosphonate (AEP) is the most abundant C-P compound in the natural world. AEP derivatives include phosphonoprotein, phosphonoglycan, and phosphonolipid. Other known C-P compounds are bioactive substances used in medicine (antibiotics) and agriculture (herbicide) such as fosfomycin, FR-33289, rhizocticin, and bialaphos.

Related pathways:
- Glycolysis / Gluconeogenesis; Pentose phosphate pathway; Glycine, serine and threonine metabolism
